Path2Models BMID000000142759: Fatty acid elongation
Organism: Sarcophilus harrisii
32 reactions and 39 genes.
The model assigns no subsystems; reactions are grouped by the KEGG pathway of their KEGG reaction, so a group may be only a fragment of its pathway. Arrows are two-way because the pipeline did not curate directions.

1. hexadecanoyl-CoA:NADP+ trans-2-oxidoreductase (MNXR14765_i), EC 1.3.1.38, 1.3.1.8
   H(+) + (E)-hexadec-2-enoyl-CoA + NADPH <=> NADP(+) + palmitoyl-CoA  (intracellular)
   Genes: MECR or ACADL or LOC100926515 or ACADM or ACADVL

2. trans-Tetradec-2-enoyl-CoA reductase (MNXR15513_i), EC 1.3.1.38, 1.3.1.8
   H(+) + NADPH + trans-tetradec-2-enoyl-CoA <=> myristoyl-CoA(4-) + NADP(+)  (intracellular)
   Genes: MECR or ACADL or LOC100926515 or ACADM or ACADVL

3. trans-Dodec-2-enoyl-CoA reductase (MNXR15466_i), EC 1.3.1.38, 1.3.1.8
   H(+) + NADPH + trans-dodec-2-enoyl-CoA(4-) <=> lauroyl-CoA(4-) + NADP(+)  (intracellular)
   Genes: MECR or ACADL or LOC100926515 or ACADM

4. Lauroyl-CoA:acetyl-CoA C-acyltransferase (MNXR347_i), EC 2.3.1.155, 2.3.1.16, 2.3.1.9
   CoA + 3-oxotetradecanoyl-CoA <=> acetyl-CoA(4-) + lauroyl-CoA(4-)  (intracellular)
   Genes: ACAA2 or HADHB or ACAA1

5. myristoyl-CoA:acetylCoA C-myristoyltransferase (MNXR348_i), EC 2.3.1.155, 2.3.1.16, 2.3.1.9
   CoA + 3-oxopalmitoyl-CoA(4-) <=> acetyl-CoA(4-) + myristoyl-CoA(4-)  (intracellular)
   Genes: ACAA2 or HADHB or ACAA1

6. Decanoyl-CoA:acetyl-CoA C-acyltransferase (MNXR346_i), EC 2.3.1.155, 2.3.1.16, 2.3.1.9
   CoA + 3-oxolauroyl-CoA <=> acetyl-CoA(4-) + decanoyl-CoA  (intracellular)
   Genes: ACAA2 or HADHB or ACAA1

7. Octanoyl-CoA:acetyl-CoA C-acyltransferase (MNXR345_i), EC 2.3.1.155, 2.3.1.16, 2.3.1.9
   CoA + 3-oxodecanoyl-CoA <=> acetyl-CoA(4-) + octanoyl-CoA(4-)  (intracellular)
   Genes: ACAA2 or HADHB or ACAA1

8. Hexanoyl-CoA:acetyl-CoA C-acyltransferase (MNXR344_i), EC 2.3.1.155, 2.3.1.16, 2.3.1.9
   CoA + 3-oxooctanoyl-CoA <=> acetyl-CoA(4-) + hexanoyl-CoA  (intracellular)
   Genes: ACAA2 or HADHB or ACAA1

9. butanoyl-CoA:acetyl-CoA C-butanoyltransferase (MNXR343_i), EC 2.3.1.155, 2.3.1.16, 2.3.1.9
   CoA + 3-oxohexanoyl-CoA <=> acetyl-CoA(4-) + butanoyl-CoA  (intracellular)
   Genes: ACAA2 or HADHB or ACAT2 or ACAT1 or ACAA1

10. Acyl-CoA:acetyl-CoA C-acyltransferase (MNXR55665_i), EC 2.3.1.16
   CoA + 3-oxo-fatty acyl-CoA <=> acetyl-CoA(4-) + acyl-CoA  (intracellular)
   Genes: ACAA2 or HADHB

11. acyl-CoA:NADP+ 2-oxidoreductase (MNXR47439_i), EC 1.3.1.37, 1.3.1.38, 1.3.1.8, 1.3.1.93
   H(+) + trans-2,3-didehydroacyl-CoA + NADPH <=> acyl-CoA + NADP(+)  (intracellular)
   Genes: TECR or 100928048 or MECR

12. long-chain fatty-acyl-CoA hydrolase (MNXR61150_i), EC 3.1.2.2
   H2O + acyl-CoA <=> CoA + oleate  (intracellular)
   Genes: LOC100913369 or ACOT7

13. acyl-CoA:malonyl-CoA C-acyltransferase (decarboxylating) (MNXR61141_i), EC 2.3.1.199
   CoA + CO(2) + 3-oxo-fatty acyl-CoA <=> malonyl-CoA(5-) + acyl-CoA  (intracellular)
   Genes: ELOVL7 or ELOVL1 or ELOVL2 or ELOVL3 or ELOVL5 or ELOVL4 or ELOVL6

14. trans-Dec-2-enoyl-CoA reductase (MNXR15771_i), EC 1.3.1.38, 1.3.1.8
   H(+) + trans-dec-2-enoyl-CoA + NADPH <=> decanoyl-CoA + NADP(+)  (intracellular)
   Genes: MECR or ACADL or LOC100926515 or ACADM

15. trans-Oct-2-enoyl-CoA reductase (MNXR11079_i), EC 1.3.1.38, 1.3.1.8
   H(+) + NADPH + trans-oct-2-enoyl-CoA <=> octanoyl-CoA(4-) + NADP(+)  (intracellular)
   Genes: MECR or ACADL or LOC100926515 or ACADM

16. trans-Hex-2-enoyl-CoA reductase (MNXR11078_i), EC 1.3.1.38, 1.3.1.8
   H(+) + NADPH + trans-hex-2-enoyl-CoA <=> NADP(+) + hexanoyl-CoA  (intracellular)
   Genes: MECR or ACADL or ACADS or ACADSB or LOC100926515 or ACADM

17. (3R)-3-Hydroxyacyl-CoA:NADP+ oxidoreductase (MNXR48463_i), EC 1.1.1.330, 1.1.1.36
   H(+) + NADPH + 3-oxo-fatty acyl-CoA <=> NADP(+) + (R)-3-hydroxyacyl-CoA  (intracellular)
   Genes: HSD17B12

18. Palmitoyl-CoA hydrolase (MNXR1988_i), EC 3.1.2.2, 3.1.2.22
   H2O + palmitoyl-CoA <=> H(+) + palmitate + CoA  (intracellular)
   Genes: PPT1 or PPT2 or LOC100913369 or ACOT7 or LOC100924464 or ACSL3 or ACSL1 or ACSBG1 or ACSBG2 or ACSL4 or ACSL6

19. (S)-3-Hydroxyhexadecanoyl-CoA hydro-lyase (MNXR1871_i), EC 4.2.1.17, 4.2.1.74
   H2O + (E)-hexadec-2-enoyl-CoA <=> (S)-3-hydroxypalmitoyl-CoA  (intracellular)
   Genes: HADHA or ECHS1 or EHHADH

20. (S)-3-Hydroxyhexadecanoyl-CoA:NAD+ oxidoreductase (MNXR2906_i), EC 1.1.1.211, 1.1.1.35
   H(+) + NADH(2-) + 3-oxopalmitoyl-CoA(4-) <=> NAD(+) + (S)-3-hydroxypalmitoyl-CoA  (intracellular)
   Genes: HADHA or EHHADH or HADH

21. (S)-3-Hydroxytetradecanoyl-CoA:NAD+ oxidoreductase (MNXR2905_i), EC 1.1.1.211, 1.1.1.35
   H(+) + NADH(2-) + 3-oxotetradecanoyl-CoA <=> (S)-3-hydroxytetradecanoyl-CoA + NAD(+)  (intracellular)
   Genes: HADHA or EHHADH or HADH

22. (S)-3-Hydroxytetradecanoyl-CoA hydro-lyase (MNXR1870_i), EC 4.2.1.17, 4.2.1.74
   H2O + trans-tetradec-2-enoyl-CoA <=> (S)-3-hydroxytetradecanoyl-CoA  (intracellular)
   Genes: HADHA or ECHS1 or EHHADH

23. (S)-3-hydroxydodecanoyl-CoA:NAD+ oxidoreductase (MNXR2904_i), EC 1.1.1.211, 1.1.1.35
   H(+) + NADH(2-) + 3-oxolauroyl-CoA <=> (S)-3-hydroxylauroyl-CoA + NAD(+)  (intracellular)
   Genes: HADHA or EHHADH or HADH

24. (S)-3-Hydroxydodecanoyl-CoA hydro-lyase (MNXR1869_i), EC 4.2.1.17, 4.2.1.74
   H2O + trans-dodec-2-enoyl-CoA(4-) <=> (S)-3-hydroxylauroyl-CoA  (intracellular)
   Genes: HADHA or ECHS1 or EHHADH

25. (S)-hydroxydecanoyl-CoA:NAD+ oxidoreductase (MNXR2903_i), EC 1.1.1.211, 1.1.1.35
   H(+) + NADH(2-) + 3-oxodecanoyl-CoA <=> (S)-3-hydroxydecanoyl-CoA + NAD(+)  (intracellular)
   Genes: HADHA or HADH or EHHADH

26. (S)-Hydroxydecanoyl-CoA hydro-lyase (MNXR1868_i), EC 4.2.1.17, 4.2.1.74
   H2O + trans-dec-2-enoyl-CoA <=> (S)-3-hydroxydecanoyl-CoA  (intracellular)
   Genes: HADHA or ECHS1 or EHHADH

27. (S)-hydroxyoctanoyl-CoA:NAD+ oxidoreductase (MNXR2902_i), EC 1.1.1.211, 1.1.1.35
   H(+) + NADH(2-) + 3-oxooctanoyl-CoA <=> (S)-3-hydroxyoctanoyl-CoA + NAD(+)  (intracellular)
   Genes: HADHA or HADH or EHHADH

28. (S)-Hydroxyoctanoyl-CoA hydro-lyase (MNXR1867_i), EC 4.2.1.17, 4.2.1.74
   H2O + trans-oct-2-enoyl-CoA <=> (S)-3-hydroxyoctanoyl-CoA  (intracellular)
   Genes: HADHA or ECHS1 or EHHADH

29. (S)-hydroxyhexanoyl-CoA:NAD+ oxidoreductase (MNXR2901_i), EC 1.1.1.211, 1.1.1.35
   H(+) + NADH(2-) + 3-oxohexanoyl-CoA <=> (S)-3-hydroxyhexanoyl-CoA + NAD(+)  (intracellular)
   Genes: HADHA or HADH or EHHADH

30. (S)-Hydroxyhexanoyl-CoA hydro-lyase (MNXR1866_i), EC 4.2.1.-, 4.2.1.17, 4.2.1.74
   H2O + trans-hex-2-enoyl-CoA <=> (S)-3-hydroxyhexanoyl-CoA  (intracellular)
   Genes: HADHA or ECHS1 or EHHADH

31. (3S)-3-Hydroxyacyl-CoA:NAD+ oxidoreductase (MNXR48207_i), EC 1.1.1.211, 1.1.1.35
   H(+) + NADH(2-) + 3-oxo-fatty acyl-CoA <=> NAD(+) + (S)-3-hydroxyacyl-CoA  (intracellular)
   Genes: HADH or HADHA

32. (3S)-3-Hydroxyacyl-CoA hydro-lyase (MNXR48515_i), EC 4.2.1.134, 4.2.1.17, 4.2.1.74
   H2O + trans-2,3-didehydroacyl-CoA <=> (S)-3-hydroxyacyl-CoA  (intracellular)
   Genes: 100929810 or HACD1 or HADHA or ECHS1

Genes: PPT1, PPT2, LOC100913369, ACOT7, LOC100924464, ACSL3, ACSL1, ACSBG1, ACSBG2, ACSL4, ACSL6, MECR, ACADL, LOC100926515, ACADM, ACADVL, HADHA, ECHS1, EHHADH, HADH, ACAA2, HADHB, ACAA1, ACADS, ACADSB, ACAT2, ACAT1, HSD17B12, TECR, 100928048, 100929810, HACD1, ELOVL7, ELOVL1, ELOVL2, ELOVL3, ELOVL5, ELOVL4, ELOVL6